Unassigned in Citrobacter sp KTE32
Subsystem of AGORA2 Citrobacter sp KTE32, a genome-scale metabolic model of Citrobacter sp KTE32, version 2.01. It holds 5 reactions and 3 genes.

- ATP + H+ + Propionate -> Propinol adenylate + Diphosphate in the cytosol. Propanoate:CoA ligase (AMP-forming) irreversible, encoded by WEU_RS22310.
- Propinol adenylate + CoA <-> AMP + H+ + Propanoyl-CoA in the cytosol. Propinol Adenylate:Coa Ligase (AMP-Forming) Ec:6.2.1.17 Ec:6.2.1.1, encoded by WEU_RS22310.
- ATP + D-glycerate -> 3-Phospho-D-glycerate + ADP + H+ in the cytosol. ATP:(R)-Glycerate 3-Phosphotransferase Ec:2.7.1.31, encoded by WEU_RS06020.
- Isocitrate + NADP+ <-> oxalatosuccinate(3-) + H+ + NADPH in the cytosol. Isocitrate:NADP+ Oxidoreductase (Decarboxylating) Ec:1.1.1.42, encoded by WEU_RS10780.
- oxalatosuccinate(3-) + H+ -> 2-Oxoglutarate + CO2 in the cytosol. Oxalosuccinate:NADP+ Oxidoreductase (Decarboxylating) Ec:1.1.1.42, encoded by WEU_RS10780.